A KEGG organism pathway
Organism: Portunus trituberculatus (swimming crab) (Eukaryotes > Animals > other Arthropods > Crustaceans)
The steps and any description are KEGG's general ones. This genome's genes are matched to them by orthology.

[Reactions]
Sulfate => Adenylyl sulfate. ATP + Sulfate <=> Diphosphate + Adenylyl sulfate (R00529, EC 2.7.7.4). Catalysed by 3'-phosphoadenosine 5'-phosphosulfate synthase: Papss (123518304).
Adenylyl sulfate => 3'-Phosphoadenylyl sulfate. ATP + Adenylyl sulfate <=> ADP + 3'-Phosphoadenylyl sulfate (R00509, EC 2.7.1.25). Catalysed by 3'-phosphoadenosine 5'-phosphosulfate synthase: Papss.

Name of this pathway: Sulfur cycle - Portunus trituberculatus (swimming crab)
KEGG pathway ptru01320
Class: Pathway map
